One subsystem of kbase_model (pg42876/Project_DraftModels), a genome-scale metabolic model of an organism or community that the file does not name: 16 reactions.
The model file names no subsystems; reactions are grouped by the subsystem or pathway that their identifiers have in BiGG, VMH, KEGG or MetaCyc, so a group may be only a fragment of its pathway.

- UDP-N-acetylglucosamine + HMA + H+ → UDP-3-O-(beta-hydroxymyristoyl)-N-acetylglucosamine + ACP in the cytosol. (R)-3-Hydroxytetradecanoly-[acyl-carrier-protein]:UDP-N-acetyl-glucosamine 3-O-(3-hydroxytetradecanoyl)transferase (EC 2.3.1.129), no gene assigned.
- UDP-3-O-(beta-hydroxymyristoyl)-N-acetylglucosamine + H2O → Acetate + UDP-3-O-(beta-hydroxymyristoyl)-D-glucosamine in the cytosol. UDP-3-O-[(3R)-3-hydroxymyristoyl]-N-acetylglucosamine amidohydrolase (EC 3.5.1.108), no gene assigned.
- HMA + UDP-3-O-(beta-hydroxymyristoyl)-D-glucosamine → ACP + UDP-2,3-bis(3-hydroxytetradecanoyl)glucosamine in the cytosol. (3R)-3-hydroxymyristoyl-[acyl-carrier protein]:UDP-3-O-[(3R)-3-hydroxymyristoyl]-alpha-D-glucosamine N-acetyltransferase (EC 2.3.1.191), no gene assigned.
- UDP-2,3-bis(3-hydroxytetradecanoyl)glucosamine + Lipid X → Lipid A disaccharide + UDP in the cytosol. UDP-2,3-bis(3-hydroxytetradecanoyl)glucosamine:2,3-bis-(3-hydroxytetradecanoyl)-alpha-D-glucosaminyl-1-phosphate 2,3-bis(3-hydroxytetradecanoyl)-glucosaminyltransferase (EC 2.4.1.182), no gene assigned.
- ATP + Lipid A disaccharide → ADP + Lipid IV(A) + H+ in the cytosol. ATP:2,3,2',3'-tetrakis(3-hydroxytetradecanoyl)-D-glucosaminyl-beta-D-1,6-glucosaminyl-alpha-phosphate 4-O'-phosphotransferase (EC 2.7.1.130), no gene assigned.
- Lipid IV(A) + CMP-KDO → H+ + CMP + KDO-lipid IV(A) in the cytosol. CMP-3-deoxy-D-manno-oct-2-ulosonate:lipid IVA 3-deoxy-D-manno-oct-2-ulosonate transferase (EC 2.4.99.12), no gene assigned.
- KDO-lipid IV(A) + CMP-KDO → kdo2-lipid iva + CMP + H+ in the cytosol. CMP-3-deoxy-D-manno-oct-2-ulosonate:(KDO)-lipid IVA 3-deoxy-D-manno-oct-2-ulosonate transferase (EC 2.4.99.13), no gene assigned.
- kdo2-lipid iva + Dodecanoyl-ACP → ACP + Lauroyl-KDO2-lipid IV(A) in the cytosol. Endotoxin Synthesis (lauroyl transferase) (EC 2.3.1.241, 2.3.1.-), no gene assigned.
- Lauroyl-KDO2-lipid IV(A) + Myristoyl-ACP → ACP + kdo2-lipid a in the cytosol. Endotoxin Synthesis (myristoyl transferase) (EC 2.3.1.-), no gene assigned.
- UDP-2,3-bis(3-hydroxytetradecanoyl)glucosamine + H2O → 2 H+ + Lipid X + UMP in the cytosol. UDP-2,3-bis[(3R)-3-hydroxymyristoyl]-alpha-D-glucosamine 2,3-bis[(3R)-3-hydroxymyristoyl]-beta-D-glucosaminyl 1-phosphate phosphohydrolase (EC 3.6.1.54), no gene assigned.
- Sedoheptulose7-phosphate → D-Glycero-D-manno-heptose7-phosphate in the cytosol. D-glycero-beta-D-manno-heptose-7-phosphate aldose-ketose-isomerase (EC 5.3.1.28), no gene assigned.
- ATP + D-Glycero-D-manno-heptose7-phosphate → ADP + H+ + D-Glycero-D-manno-heptose1-7-bisphosphate in the cytosol. ATP:D-glycero-beta-D-manno-heptose 7-phosphate 1-phosphotransferase (EC 2.7.1.167), no gene assigned.
- H2O + D-Glycero-D-manno-heptose1-7-bisphosphate → Phosphate + D-Glycero-D-manno-heptose1-phosphate in the cytosol. D-glycero-beta-D-manno-heptose 1,7-bisphosphate 7-phosphohydrolase (EC 3.1.3.82), no gene assigned.
- D-Glycero-D-manno-heptose1-phosphate + ATP → ADP-D-glycero-D-manno-heptose + PPi in the cytosol. ATP:D-glycero-beta-D-manno-heptose 1-phosphate adenylyltransferase (EC 2.7.7.70), no gene assigned.
- ADP-D-glycero-D-manno-heptose → ADP-L-glycero-D-manno-heptose in the cytosol. ADP-D-glycero-D-manno-heptose 6-epimerase (EC 5.1.3.20), no gene assigned.
- CTP + KDO → CMP-KDO + PPi + H+ in the cytosol. CTP:3-deoxy-D-manno-octulosonate cytidylyltransferase (EC 2.7.7.38), no gene assigned.

Subsystem: Lipopolysaccharide biosynthesis